One subsystem of Co-Culture Model (esig626/Metabolic_Networks), a genome-scale metabolic model of an organism or community that the file does not name: 11 reactions.
The model file names no subsystems; reactions are grouped by the subsystem or pathway that their identifiers have in BiGG, VMH, KEGG or MetaCyc, so a group may be only a fragment of its pathway.

1. XYLTD_Dr
   NAD+ + Xylitol C5H12O5 <-> H+ + NADH + D-Xylulose  (cytoplasm)

2. Glucose 6-phosphate dehydrogenase, EC 1.1.1.363, 1.1.1.49
   D-Glucose 6-phosphate + NADP+ <-> 6-phospho-D-glucono-1,5-lactone + H+ + NADPH  (cytoplasm)

3. 6-phosphogluconolactonase, EC 3.1.1.31
   6-phospho-D-glucono-1,5-lactone + H2O <-> 6-Phospho-D-gluconate + H+  (cytoplasm)

4. Phosphogluconate Dehydrogenase
   3 6-Phospho-D-gluconate + 3 NADP+ <-> 3 CO2 + 3 NADPH + 3 D-Ribulose 5-phosphate  (cytoplasm)

5. Ribulose 5-phosphate 3-epimerase, EC 5.1.3.1
   D-Ribulose 5-phosphate <-> D-Xylulose 5-phosphate  (cytoplasm)

6. Transketolase, EC 2.2.1.1
   Alpha-D-Ribose 5-phosphate + D-Xylulose 5-phosphate <-> Glyceraldehyde 3-phosphate + Sedoheptulose 7-phosphate  (cytoplasm)

7. Transaldolase, EC 2.2.1.2
   Glyceraldehyde 3-phosphate + Sedoheptulose 7-phosphate <-> D-Erythrose 4-phosphate + D-Fructose 6-phosphate  (cytoplasm)

8. Transketolase, EC 2.2.1.1
   D-Erythrose 4-phosphate + D-Xylulose 5-phosphate <-> D-Fructose 6-phosphate + Glyceraldehyde 3-phosphate  (cytoplasm)

9. Ribose-5-phosphate isomerase, EC 5.3.1.6
   Alpha-D-Ribose 5-phosphate <-> D-Ribulose 5-phosphate  (cytoplasm)

10. Phosphogluconate dehydrogenase, EC 1.1.1.351, 1.1.1.44
   6-Phospho-D-gluconate + NADP+ <-> CO2 + NADPH + D-Ribulose 5-phosphate  (cytoplasm)

11. r0570
   2-Deoxy-D-ribose 1-phosphate <-> 2-Deoxy-D-ribose 5-phosphate  (cytoplasm)

Subsystem: Pentose phosphate pathway